One subsystem of blankName (saracardoso/Metabolic_Models), a genome-scale metabolic model of Homo sapiens: 455 reactions and 65 genes (part 3 of 3).

- H+ + NADPH + 2-trans-7,10,13,16,19-all-cis-docosahexaenoyl-CoA => (7Z,10Z,13Z,16Z,19Z)-docosapentaenoyl-CoA + NADP+ in the endoplasmic reticulum. RE3119R (EC 1.14.11.18), encoded by ELOVL1. PMID 10970790. Closed in the default model.
- (4Z,7Z,10Z,13Z,16Z,19Z)-docosahexaenoyl-CoA + 3 H+ + NADPH => (7Z,10Z,13Z,16Z)-docosatetraenoyl-CoA + NADP+ in the cytosol. RE3147C, no gene assigned. PMID 10970790. Closed in the default model.
- (7Z,10Z,13Z,16Z)-docosatetraenoyl-CoA + malonyl-CoA => 3-oxo-tetracosa-9,12,15,18,21-all-cis-pentaenoyl-CoA + CO2 + CoA + H+ in the cytosol. RE3148C, encoded by ELOVL5 or ELOVL4 or ELOVL6 or ELOVL2. PMID 10970790. Closed in the default model.
- (4Z,7Z,10Z,13Z,16Z,19Z)-docosahexaenoyl-CoA + 3 H+ + NADPH => (7Z,10Z,13Z,16Z)-docosatetraenoyl-CoA + NADP+ in the endoplasmic reticulum. RE3147R, encoded by ELOVL1. PMID 10970790. Closed in the default model.
- H+ + linoleoyl-CoA + malonyl-CoA => CO2 + CoA + 3-oxoeicosa-cis,cis-11,14-dienoyl-CoA in the endoplasmic reticulum. RE3161R, encoded by ELOVL5 or ELOVL1 or ELOVL6 or ELOVL2. PMID 10970790. Closed in the default model.
- H+ + NADPH + 3-oxoeicosa-cis,cis-11,14-dienoyl-CoA => NADP+ + (3S)-hydroxy-eicosa-cis,cis-11,14-dienoyl-CoA in the endoplasmic reticulum. RE3162R, encoded by ELOVL1. PMID 10970790. Closed in the default model.
- (3S)-hydroxy-eicosa-cis,cis-11,14-dienoyl-CoA => H2O + trans,cis,cis-2,11,14-eicosatrienoyl-CoA in the endoplasmic reticulum. RE3163R, encoded by ELOVL1. PMID 10970790. Closed in the default model.
- H+ + NADPH + trans,cis,cis-2,11,14-eicosatrienoyl-CoA => (11Z,14Z)-eicosadienoyl-CoA + NADP+ in the endoplasmic reticulum. RE3164R, encoded by ELOVL1. PMID 10970790. Closed in the default model.
- dihomo-gamma-linolenoyl-CoA + H+ + malonyl-CoA => CO2 + CoA + 3-oxo-docosa-cis,cis,cis-10,13,16-trienoyl-CoA in the endoplasmic reticulum. RE3165R, encoded by ELOVL5 or ELOVL1 or ELOVL6 or ELOVL2. PMID 10970790. Closed in the default model.
- H+ + NADPH + 3-oxo-docosa-cis,cis,cis-10,13,16-trienoyl-CoA => NADP+ + 3(S)-hydroxy-10,13,16-all-cis-docosatrienoyl-CoA in the endoplasmic reticulum. RE3166R (EC 6.2.1.3), encoded by ELOVL1. PMID 10970790. Closed in the default model.
- 3(S)-hydroxy-10,13,16-all-cis-docosatrienoyl-CoA => H2O + trans,cis,cis,cis-2,10,13,16-docosatetraenoyl-CoA in the endoplasmic reticulum. RE3167R (EC 1.3.1.70), encoded by ELOVL1. PMID 10970790. Closed in the default model.
- H+ + NADPH + trans,cis,cis,cis-2,10,13,16-docosatetraenoyl-CoA => 10,13,16-docosatrienoyl-CoA + NADP+ in the endoplasmic reticulum. RE3168R (EC 2.3.1.16), encoded by ELOVL1. PMID 10970790. Closed in the default model.
- tiglyl-CoA [mitochondria] <=> tiglyl-CoA [cytosol]. Transport of 2-Methylcrotonoyl Coenzyme A into Cytosol, encoded by DBI. PMID 20511713, 11859412, 16908521, 8001684.
- (R)-3-hydroxybutanoyl-CoA [mitochondria] <=> (R)-3-hydroxybutanoyl-CoA [cytosol]. Transport of (R)-3-Hydroxybutanoyl Coenzyme A into Cytosol, encoded by DBI. PMID 20511713, 11859412, 16908521, 8001684.
- Decenoyl Carnitine [cytosol] => Decenoyl Carnitine [extracellular]. Transport of Decenoyl Carnitine into Extra Cellular Space, no gene assigned. PMID 19720082. Closed in the default model.
- O-butanoylcarnitine [cytosol] => O-butanoylcarnitine [extracellular]. Transport of Butyryl Carnitine into the Extra Cellular Space (EC 1.1.1.62), no gene assigned. PMID 19720082. Closed in the default model.
- Octenoyl Carnitine [cytosol] => Octenoyl Carnitine [extracellular]. Transport of Octenoyl Carnitine into the Extra Cellular Space, no gene assigned. PMID 12828998. Closed in the default model.
- L-octanoylcarnitine [cytosol] => L-octanoylcarnitine [extracellular]. Transport of Octanoyl Carnitine into the Extra Cellular Space, no gene assigned. PMID 19720082. Closed in the default model.
- decanoic acid [cytosol] => decanoic acid [endoplasmic reticulum]. Transport of Decanoate (N-C10:0) into the E.R. by Diffusion, no gene assigned. PMID 20086080, 16829065, 19801636, 10446294. Closed in the default model.
- H+ + NADPH + O2 + decanoic acid => H2O + NADP+ + W-Hydroxydecanoicacid in the endoplasmic reticulum. Fatty Acid Omega Oxidation (Mc10->W-Ohmc10), Endoplasmatic Reticulum, encoded by CYP4F2 and CYP4F3. Closed in the default model.
- W-Hydroxydecanoicacid [endoplasmic reticulum] => W-Hydroxydecanoicacid [cytosol]. Transport of W-Hydroxydecanoic Acid by Diffusion, no gene assigned. PMID 10331655, 11478366. Closed in the default model.
- H2O + 2 NAD+ + W-Hydroxydecanoicacid => 3 H+ + 2 NADH + Sebacicacid in the cytosol. Fatty Acid Omega Oxidation (W-Ohmc10->Dc10), encoded by ALDH3A2 and ADH5. Closed in the default model.
- ATP + CoA + Sebacicacid => AMP + PPi + Sebacoyl Coenzyme A in the cytosol. Activation of Sebacic Acidd, no gene assigned. PMID 16103133. Closed in the default model.
- Sebacicacid [peroxisome] <=> Sebacicacid [cytosol]. Transport of Sebacic Acid into Cytosol (Diffusion), no gene assigned. PMID 20086080, 16829065, 19801636, 10446294.
- Dodecenoyl Carnitine [cytosol] => Dodecenoyl Carnitine [extracellular]. Transport of Dodecenoyl Carnitine into Extra Cellular Space, no gene assigned. PMID 20026021. Closed in the default model.
- Decadienoyl Carnitine [cytosol] => Decadienoyl Carnitine [extracellular]. Transport of Decadienoyl Carnitine into the Extra Cellular Space, no gene assigned. PMID 21215187. Closed in the default model.
- ATP [cytosol] + cis-erucic acid [extracellular] + CoA [cytosol] => AMP [cytosol] + PPi [cytosol] + 13-Docosenoyl Coenzyme A [cytosol]. Absorption Or Uptake of 13-Docosenoic Acid into Cells, encoded by SLC27A5 or SLC27A6 or SLC27A1 or SLC27A2 or SLC27A3 or SLC27A4. PMID 16868315, 17901542, 16357361, 17495600. Closed in the default model.
- behenic acid [cytosol] => behenic acid [endoplasmic reticulum]. Transport of Docosanoic Acid by Diffusion, no gene assigned. PMID 10331655, 11478365. Closed in the default model.
- behenic acid + 2 H+ + 3 NADPH + 3 O2 => 4 H2O + 3 NADP+ + Docosanedioicacid in the endoplasmic reticulum. Fatty Acid Omega Oxidation by Hydroxylases (C22->C22Dc), Endoplasmatic Reticulum, encoded by CYP4F2 and CYP4F3. PMID 15716582, 19783438. Closed in the default model.
- Docosanedioicacid [endoplasmic reticulum] => Docosanedioicacid [cytosol]. Transport of Docosanedioic Acid by Diffusion, no gene assigned. PMID 10331655, 11478366. Closed in the default model.
- Docosanedioicacid [cytosol] => Docosanedioicacid [extracellular]. Excretion of Docosanedioic Acid, no gene assigned. PMID 15716582. Closed in the default model.
- behenic acid + NADPH + O2 => H2O + NADP+ + W-Hydroxydocosanoicacid in the endoplasmic reticulum. Fatty Acid Omega Oxidation (C22->W-Ohc22), Endoplasmatic Reticulum, encoded by CYP4F2 and CYP4F3. PMID 15716582, 19783438. Closed in the default model.
- W-Hydroxydocosanoicacid [endoplasmic reticulum] => W-Hydroxydocosanoicacid [cytosol]. Transport of W-Hydroxydocosanoic Acid by Diffusion, no gene assigned. PMID 10331655, 11478366. Closed in the default model.
- H2O + 2 NAD+ + W-Hydroxydocosanoicacid => 2 H+ + 2 NADH + Docosanedioicacid in the cytosol. Fatty Acid Omega Oxidation (W-Ohc22->C22Dc), encoded by ALDH3A2 and ADH5. PMID 15716582. Closed in the default model.
- (2E)-decenoyl-CoA + CoA + H2O + NAD+ => acetyl-CoA + H+ + NADH + octanoyl-CoA in the peroxisome. Fatty Acid Beta Oxidation (C10:1->C8:0), Peroxisomal, encoded by ACAA1 and EHHADH and HSD17B4. PMID 20558530. Closed in the default model.
- (2E)-dodecenoyl-CoA + CoA + H2O + NAD+ => acetyl-CoA + decanoyl-CoA + H+ + NADH in the peroxisome. Fatty Acid Beta Xoidation (C12:1->C10), Peroxisomal, encoded by ACAA1 and EHHADH and HSD17B4. PMID 10709653, 11296696, 11330072, 16766224.
- 2-hydroxyphytanoyl-CoA + H2O + NADP+ => formyl-CoA + 2 H+ + NADPH + pristanic acid in the peroxisome. Fatty Acid Alpha Oxidation (2-Hydroxyphytanoyl Coenzyme A) (NADP), Peroxisomal, encoded by ALDH3A2 and HACL1. PMID 11356164, 8144536.
- 2-hydroxyphytanoyl-CoA + H2O + NAD+ => formyl-CoA + 2 H+ + NADH + pristanic acid in the peroxisome. Fatty Acid Alpha Oxidation (2-Hydroxyphytanoyl Coenzyme A) (NAD), Peroxisomal, encoded by ALDH3A2 and HACL1. PMID 11591435. Closed in the default model.
- H+ + NADPH + O2 + palmitate => H2O + NADP+ + 16-hydroxyhexadecanoic acid in the endoplasmic reticulum. Fatty Acid Omega Oxidation (C16->W-Ohc16), Endoplasmatic Reticulum, encoded by CYP4F2 and CYP4F3. PMID 4703570, 9827430, 15060085. Closed in the default model.
- 16-hydroxyhexadecanoic acid [endoplasmic reticulum] => 16-hydroxyhexadecanoic acid [cytosol]. Transport of W-Hydroxypalmitic Acid by Diffusion, no gene assigned. PMID 10331655, 11478366. Closed in the default model.
- 16-hydroxyhexadecanoic acid + H2O + 2 NAD+ => 3 H+ + 2 NADH + Hexadecanediocacid in the cytosol. Fatty Acid Omega Oxidation (W-Ohc16->C16Dc), encoded by ALDH3A2 and ADH5. PMID 15060085, 4062873.
- Hexadecanediocacid [cytosol] => Hexadecanediocacid [endoplasmic reticulum]. Transport of Hexadecanedioc Acid by Diffusion, no gene assigned. PMID 10331655, 11478366. Closed in the default model.
- ATP + CoA + Hexadecanediocacid => AMP + PPi + Hexadecanedioyl Coenzyme A in the endoplasmic reticulum. Fatty Acid Activation (C16Dc), Endoplasmatic Reticulum, encoded by ACSL5. PMID 15060085, 4062873. Closed in the default model.
- Hexadecanedioyl Coenzyme A [endoplasmic reticulum] <=> Hexadecanedioyl Coenzyme A [cytosol]. Transport of Hexadecanedioyl Coa, encoded by DBI. PMID 20511713, 11859412, 16908521, 8001684.
- Hexadecanedioyl Coenzyme A [endoplasmic reticulum] => Hexadecanedioyl Coenzyme A [peroxisome]. Transport of Hexadecanedioyl Coa, encoded by DBI. PMID 20511713, 11859412, 16908521, 8001684.
- CoA + H2O + NAD+ + O2 + Hexadecanedioyl Coenzyme A => acetyl-CoA + H+ + H2O2 + NADH + Tetradecanedioyl Coenzyme A in the peroxisome. Fatty Acid Beta Oxidation (C16Dc->C14Dc), Peroxisomal, encoded by ACAA1 and EHHADH and HSD17B4 and ACOX1. PMID 15060085, 9827430.
- CoA + H2O + NAD+ + O2 + Tetradecanedioyl Coenzyme A => acetyl-CoA + H+ + H2O2 + NADH + Dodecanedioyl Coenzyme A in the peroxisome. Fatty Acid Beta Oxidation (C14Dc->C12Dc), Peroxisomal, encoded by ACAA1 and EHHADH and HSD17B4 and ACOX1. PMID 15060085, 9827430, 12651823.
- H2O + Dodecanedioyl Coenzyme A => CoA + H+ + Dodecanedioic Acid in the peroxisome. Thioesterification of Dodecanedioyl Coenzyme A for Release into Cytosol, encoded by ACOT8. PMID 15007068, 18538142, 16141203.
- Dodecanedioic Acid [peroxisome] <=> Dodecanedioic Acid [cytosol]. Transport of Dodecanedioic Acid by Diffusion, no gene assigned. PMID 20086080, 16829065, 19801636, 10446294.
- ATP + CoA + Dodecanedioic Acid => AMP + PPi + Dodecanedioyl Coenzyme A in the cytosol. Activation of Dodecanedioic Acid, no gene assigned. PMID 16103133.
- CoA + H2O + NAD+ + O2 + Dodecanedioyl Coenzyme A => acetyl-CoA + H+ + H2O2 + NADH + Sebacoyl Coenzyme A in the peroxisome. Fatty Acid Beta Oxidation (C12Dc->C10Dc), Peroxisomal, encoded by ACAA1 and EHHADH and HSD17B4 and ACOX1. PMID 15060085, 9827430, 20543534.
- CoA + H2O + NAD+ + O2 + Sebacoyl Coenzyme A => acetyl-CoA + H+ + H2O2 + NADH + Suberyl Coenzyme A in the peroxisome. Fatty Acid Beta Oxidation (C10Dc->C8Dc), encoded by ACAA1 and EHHADH and HSD17B4 and ACOX1. PMID 15060085, 9827430.
- CoA + H2O + NAD+ + O2 + Suberyl Coenzyme A => acetyl-CoA + H+ + H2O2 + NADH + Adipoyl Coenzyme A in the peroxisome. Fatty Acid Beta Oxidation (C8Dc->C6Dc), Peroxisomal, encoded by ACAA1 and EHHADH and HSD17B4 and ACOX1. PMID 15060085, 9827430.
- L-carnitine + Adipoyl Coenzyme A => CoA + Adipoyl Carnitine in the peroxisome. Production of Adipoyl Carnitine, encoded by CROT. PMID 15060085, 18264800, 20560540. Closed in the default model.
- Adipoyl Carnitine [peroxisome] => Adipoyl Carnitine [cytosol]. Transport of Adipoyl Carnitine into Cytosol, encoded by SLC25A20. PMID 18264800. Closed in the default model.
- H2O + Adipoyl Coenzyme A => CoA + H+ + Adipic Acid in the peroxisome. Thioesterification of Adipoyl Coenzyme A for Release into Cytosol, encoded by ACOT8. PMID 15007068, 18538142, 16141203.
- Adipic Acid [peroxisome] <=> Adipic Acid [cytosol]. Transport into Cytosol (Diffusion), no gene assigned. PMID 20086080, 16829065, 19801636, 10446294.
- ATP + CoA + Adipic Acid => AMP + PPi + Adipoyl Coenzyme A in the cytosol. Activation of Adipic Acid for Formation of Adipoyl Carnitine, no gene assigned. PMID 16103133. Closed in the default model.
- CoA + H2O + NAD+ + O2 + Adipoyl Coenzyme A => acetyl-CoA + H+ + H2O2 + NADH + succinyl-CoA in the peroxisome. Fatty Acid Beta Oxidation (C6Dc->C4Dc), Peroxisomal, encoded by ACAA1 and EHHADH and HSD17B4 and ACOX1. PMID 15060085, 9827430. Closed in the default model.
- L-carnitine + succinyl-CoA => CoA + Succinyl Carnitine in the peroxisome. Production of Succinyl Carnitine, encoded by CROT. PMID 15060085, 18264800, 20560540. Closed in the default model.
- Succinyl Carnitine [peroxisome] => Succinyl Carnitine [cytosol]. Transport of Succinyl Carnitine into Cytosol, encoded by SLC25A20. PMID 18264800. Closed in the default model.
- H2O + succinyl-CoA => CoA + H+ + succinate in the peroxisome. Thioesterification of Succinyl Coenzyme A for Release into Cytosol, encoded by ACOT8 or ACOT4. PMID 15007068, 18538142, 16141203. Closed in the default model.
- H2O + O2 + Adipoyl Coenzyme A => H2O2 + 3-Hydroxy-Adipoyl Coenzyme A in the peroxisome. Formation of 3-Hydroxy-Adipoyl Coa (EC 1.3.3.6, 4.2.1.17), encoded by (EHHADH and ACOX1) or (ECH1 and ACOX1). PMID 2739576. Closed in the default model.
- H2O + 3-Hydroxy-Adipoyl Coenzyme A => CoA + H+ + 3-Hydroxy-Adipate in the peroxisome. Formation of 3-Hydroxy-Adipate, no gene assigned. PMID 2739576. Closed in the default model.
- H2O + Suberyl Coenzyme A => CoA + H+ + Suberic Acid in the peroxisome. Thioesterification of Suberyl Coenzyme A for Release into Cytosol, encoded by ACOT8. PMID 15007068, 18538142, 16141203.
- Suberic Acid [peroxisome] <=> Suberic Acid [cytosol]. Transport of Suberic Acid into Cytosol (Diffusion), no gene assigned. PMID 20086080, 16829065, 19801636, 10446294.
- ATP + CoA + Suberic Acid => AMP + PPi + Suberyl Coenzyme A in the cytosol. Activation of Suberic Acid for Formation of Suberyl Carnitine, no gene assigned. PMID 16103133. Closed in the default model.
- L-carnitine + Suberyl Coenzyme A => CoA + Suberyl Carnitine in the peroxisome. Production of Suberyl Carnitine, encoded by CROT. PMID 15060085, 18264800, 20560540. Closed in the default model.
- Suberyl Carnitine [peroxisome] => Suberyl Carnitine [cytosol]. Transport of Suberyl Carnitine into Cytosol, encoded by SLC25A20. PMID 18264800. Closed in the default model.
- H2O + O2 + Suberyl Coenzyme A => H2O2 + 3-Hydoxy-Suberyl Coenzyme A in the peroxisome. Formation of 3-Hydoxy-Suberyl Coa (EC 1.3.3.6, 4.2.1.17), encoded by (EHHADH and ACOX1) or (ECH1 and ACOX1). Closed in the default model.
- H2O + 3-Hydoxy-Suberyl Coenzyme A => CoA + H+ + 3-Hydoxy-Suberic Acid in the peroxisome. Formation of 3-Hydoxy-Suberic Acid, no gene assigned. Closed in the default model.
- L-carnitine + Sebacoyl Coenzyme A => CoA + Sebacoyl Carnitine in the peroxisome. Production of Sebacoyl Carnitine, encoded by CROT. PMID 15060085, 18264800, 20560540. Closed in the default model.
- Sebacoyl Carnitine [peroxisome] => Sebacoyl Carnitine [cytosol]. Transport of Sebacoyl Carnitine into Cytosol, encoded by SLC25A20. PMID 18264800. Closed in the default model.
- H2O + Sebacoyl Coenzyme A => CoA + H+ + Sebacicacid in the peroxisome. Thioesterification of Sebacoylcoa for Release into Cytosol, encoded by ACOT8. PMID 15007068, 18538142, 16141203.
- H2O + O2 + Sebacoyl Coenzyme A => H2O2 + 3-Hydroxy-Sebacoyl Coenzyme A in the peroxisome. Formation of 3-Hydroxy-Sebacoyl Coa (EC 1.3.3.6, 4.2.1.17), encoded by (EHHADH and ACOX1) or (ECH1 and ACOX1). PMID 8295400, 14708889, 1444166. Closed in the default model.
- H2O + 3-Hydroxy-Sebacoyl Coenzyme A => CoA + H+ + 3-Hydroxy-Sebacic Acid in the peroxisome. Formation of 3-Hydroxy-Sebacic Acid, no gene assigned. PMID 8295400, 14708889, 1444166. Closed in the default model.
- L-carnitine + Dodecanedioyl Coenzyme A => CoA + Dodecanedioyl Carnitine in the peroxisome. Production of Dodecanedioyl Carnitine, encoded by CROT. PMID 15060085, 18264800, 20560540. Closed in the default model.
- Dodecanedioyl Carnitine [peroxisome] => Dodecanedioyl Carnitine [cytosol]. Transport of Dodecanedioyl Carnitine into Cytosol, encoded by SLC25A20. PMID 18264800. Closed in the default model.
- CoA + FAD + H2O + heptadecanoyl-CoA + NAD+ => acetyl-CoA + FADH2 + H+ + NADH + pentadecanoyl-CoA in the mitochondria. Fatty Acid Beta Oxidation (C17->C15), Mitochondrial, encoded by ACADVL and HADHA and HADHB. PMID 18391478.
- 6 CoA + 6 FAD + 6 H2O + 6 NAD+ + pentadecanoyl-CoA => 6 acetyl-CoA + 6 FADH2 + 6 H+ + 6 NADH + propanoyl-CoA in the mitochondria. Beta Oxidation of Long Chain Fatty Acid (Odd Chain) (EC 1.3.99.3), encoded by ACADM or ACADS. PMID 2565344.
- CoA + FAD + H2O + NAD+ + pentadecanoyl-CoA => acetyl-CoA + FADH2 + H+ + NADH + Tridecanoyl Coenzyme A in the mitochondria. Fatty Acid Beta Oxidation (C15->C13), Mitochondrial, encoded by ACADVL and HADHA and HADHB. PMID 18391478.
- CoA + FAD + H2O + NAD+ + Tridecanoyl Coenzyme A => acetyl-CoA + FADH2 + H+ + NADH + Undecanoyl Coenzyme A in the mitochondria. Fatty Acid Beta Oxidation (C13->C11), Mitochondrial, encoded by ACADVL and HADHA and HADHB. PMID 18391478.
- CoA + FAD + H2O + NAD+ + Undecanoyl Coenzyme A => acetyl-CoA + FADH2 + H+ + NADH + Nonanoyl Coenzyme A in the mitochondria. Fatty Acid Beta Oxidation (C11->C9), Mitochondrial, encoded by ACADM and ECHS1 and HADH and ACAA2. PMID 18391478.
- CoA + FAD + H2O + NAD+ + Nonanoyl Coenzyme A => acetyl-CoA + FADH2 + H+ + NADH + Heptanoyl Coenzyme A in the mitochondria. Fatty Acid Beta Oxidation (C9->C7), Mitochondrial, encoded by ACADM and ECHS1 and HADH and ACAA2. PMID 18391478.
- CoA + FAD + H2O + NAD+ + Heptanoyl Coenzyme A => acetyl-CoA + FADH2 + H+ + NADH + Pentanoyl Coenzyme A in the mitochondria. Fatty Acid Beta Oxidation (C7->C5), Mitochondrial, encoded by ACADM and ECHS1 and HADH and ACAA2. PMID 18391478.
- CoA + FAD + H2O + NAD+ + Pentanoyl Coenzyme A => acetyl-CoA + FADH2 + H+ + NADH + propanoyl-CoA in the mitochondria. Fatty Acid Beta Oxidation (C5->C3), Mitochondrial, encoded by ACADS and ECHS1 and HADH and ACAA2. PMID 10200137.
- CoA + FAD + H2O + linoleoyl-CoA + NAD+ => acetyl-CoA + FADH2 + H+ + NADH + 7,10-Hexadecadienoyl Coenzyme A in the mitochondria. Fatty Acid Beta Oxidation (C18:2->C16:2), Mitochondrial, encoded by ACADVL and HADHA and HADHB.
- CoA + FAD + H2O + NAD+ + 7,10-Hexadecadienoyl Coenzyme A => acetyl-CoA + FADH2 + H+ + NADH + 5,8-Tetradecadienoyl Coenzyme A in the mitochondria. Fatty Acid Beta Oxidation (C16:2->C14:2), Mitochondrial, encoded by ACADVL and HADHA and HADHB. PMID 20195903, 20490924, 17143551.
- FAD + H2O + linoleoyl-CoA => FADH2 + 3-Hydroxyoctadecadienoyl Coenzyme A in the mitochondria. Fatty Acid Beta Oxidation (C18:2->C18:2Oh), Mitochondrial, encoded by ACADVL and HADHA. PMID 9510849.
- 3-Hydroxyoctadecadienoyl Coenzyme A [mitochondria] <=> 3-Hydroxyoctadecadienoyl Coenzyme A [cytosol]. Transport of 3-Hydroxyoctadecadienoyl Coenzyme A from Mitochondria into Cytosol, encoded by DBI. PMID 20511713, 11859412, 16908521, 8001684.
- (4Z,7Z,10Z,13Z,16Z)-docosapentaenoyl-CoA + FAD => FADH2 + 2,4,7,10,13,16-Docosahexenoyl Coenzyme A in the mitochondria. Fatty Acid Beta Oxidation (C22:5->C22:6), Mitochondrial, encoded by ACADVL. PMID 17374501.
- H+ + NADPH + 2,4,7,10,13,16-Docosahexenoyl Coenzyme A => NADP+ + 3,7,10,13,16-Docosapentenoyl Coenzyme A in the mitochondria. Fatty Acid Beta Oxidation (C22:6->C22:5), Mitochondrial, encoded by DECR1. PMID 7818482.
- 3,7,10,13,16-Docosapentenoyl Coenzyme A => 2,7,10,13,16-Docosapentenoyl Coenzyme A in the mitochondria. Isomerization (C22:5), Mitochondrial, encoded by ECI1. PMID 15351645.
- CoA + H2O + NAD+ + 2,7,10,13,16-Docosapentenoyl Coenzyme A => acetyl-CoA + H+ + NADH + 5,8,11,14-Eicosatetraenoyl Coenzyme A in the mitochondria. Fatty Acid Beta Oxidation (C22:5->C20:4), Mitochondrial, encoded by HADHA and HADHB. PMID 20195903, 20490924, 17143551.
- CoA + FAD + H2O + NAD+ + 5,8,11,14-Eicosatetraenoyl Coenzyme A => acetyl-CoA + FADH2 + H+ + NADH + 3,6,9,12-Octadecatetraenoyl Coenzyme A in the mitochondria. Fatty Acid Beta Oxidation (C20:4->C18:4), Mitochondrial, encoded by ACADVL and HADHA and HADHB. PMID 20195903, 20490924, 17143551.
- 3,6,9,12-Octadecatetraenoyl Coenzyme A => 2,6,9,12-Octadecatetraenoyl Coenzyme A in the mitochondria. Isomerization of (C18:4), Mitochondrial, encoded by ECI1. PMID 15351645.
- CoA + H2O + NAD+ + 2,6,9,12-Octadecatetraenoyl Coenzyme A => acetyl-CoA + H+ + NADH + 4,7,10-Hexadecatrienoyl Coenzyme A in the mitochondria. Fatty Acid Beta Oxidation (C18:4->C16:3), Mitochondrial, encoded by HADHA and HADHB. PMID 20195903, 20490924, 17143551.
- (4Z,7Z,10Z,13Z,16Z,19Z)-docosahexaenoyl-CoA + FAD => FADH2 + 2,4,7,10,13,16,19-Docosaheptenoyl Coenzyme A in the mitochondria. Fatty Acid Beta Oxidation (C22:6->C22:7), Mitochondrial, encoded by ACADVL. PMID 17374501.
- H+ + NADPH + 2,4,7,10,13,16,19-Docosaheptenoyl Coenzyme A => NADP+ + 3,7,10,13,16,19-Docosahexenoyl Coenzyme A in the mitochondria. Fatty Acid Beta Oxidation (C22:7->C22:6), Mitochondrial, encoded by DECR1. PMID 7818482.
- 3,7,10,13,16,19-Docosahexenoyl Coenzyme A => 2,7,10,13,16,19-Docosahexenoyl Coenzyme A in the mitochondria. Isomerization (C22:6), Mitochondrial, encoded by ECI1. PMID 15351645.
- CoA + H2O + NAD+ + 2,7,10,13,16,19-Docosahexenoyl Coenzyme A => acetyl-CoA + H+ + NADH + 5,8,11,14,17-Eicosapentenoyl Coenzyme A in the mitochondria. Fatty Acid Beta Oxidation (C22:6->C20:5), Mitochondrial, encoded by ACADVL and HADHA and HADHB. PMID 20195903, 20490924, 17143551.
- CoA + FAD + H2O + NAD+ + 5,8,11,14,17-Eicosapentenoyl Coenzyme A => acetyl-CoA + FADH2 + H+ + NADH + 3,6,9,12,15-Octadecapentenoyl Coenzyme A in the mitochondria. Fatty Acid Beta Oxidation (C20:5->C18:5), Mitochondrial, encoded by ACADVL and HADHA and HADHB. PMID 20195903, 20490924, 17143551.
- 3,6,9,12,15-Octadecapentenoyl Coenzyme A => 2,6,9,12,15-Octadecapentenoyl Coenzyme A in the mitochondria. Isomerization (C18:5), Mitochondrial, encoded by ECI1. PMID 15351645.
- CoA + H2O + NAD+ + 2,6,9,12,15-Octadecapentenoyl Coenzyme A => acetyl-CoA + H+ + NADH + 4,7,10,13-Hexadecatetraenoyl Coenzyme A in the mitochondria. Fatty Acid Beta Oxidation (C18:5->C16:4), Mitochondrial, encoded by ACADVL and HADHA and HADHB. PMID 20195903, 20490924, 17143551.
- H2O + 5,8,11,14,17-Eicosapentenoyl Coenzyme A => CoA + H+ + 5,8,11,14,17-Eicosapentenoic Acid in the mitochondria. Hydrolysis of 5, 8, 11, 14, 17-Eicosapentenoylcoa to 5, 8, 11, 14, 17-Eicosapentenoic Acid (EC 3.1.2.2), encoded by ACOT7 or ACOT8 or ACOT13 or ACOT2. PMID 11755680. Closed in the default model.
- (15Z)-tetracosenoyl-CoA + CoA + H2O + NAD+ + O2 => acetyl-CoA + H+ + H2O2 + NADH + 13-Docosenoyl Coenzyme A in the peroxisome. Fatty Acid Beta Oxidation (C24:1->C22:1), Peroxisomal, encoded by ACAA1 and EHHADH and HSD17B4 and ACOX1. PMID 20626744. Closed in the default model.
- CoA + H2O + NAD+ + O2 + 13-Docosenoyl Coenzyme A => acetyl-CoA + H+ + H2O2 + NADH + 11-Eicosenoyl Coenzyme A in the peroxisome. Fatty Acid Beta Oxidation (C22:1->C20:1), Peroxisomal, encoded by ACAA1 and EHHADH and HSD17B4 and ACOX1. PMID 20626744. Closed in the default model.
- CoA + H2O + NAD+ + O2 + 11-Eicosenoyl Coenzyme A => acetyl-CoA + H+ + H2O2 + NADH + 9-Octadecenoyl Coenzyme A in the peroxisome. Fatty Acid Beta Xoidation (C20:1->C18:1), Peroxisomal, encoded by ACAA1 and EHHADH and HSD17B4 and ACOX1. PMID 20626744, 3821403. Closed in the default model.
- CoA + H2O + NAD+ + O2 + 9-Octadecenoyl Coenzyme A => acetyl-CoA + H+ + H2O2 + NADH + 7-Hexadecenoyl Coenzyme A in the peroxisome. Fatty Acid Beta Xoidation (C18:1->C16:1), Peroxisomal, encoded by ACAA1 and EHHADH and HSD17B4 and ACOX1. PMID 10709653, 11296696, 11330072, 16766224, 3821403. Closed in the default model.
- CoA + H2O + NAD+ + O2 + 7-Hexadecenoyl Coenzyme A => acetyl-CoA + H+ + H2O2 + NADH + 5-Tetradecenoyl Coenzyme A in the peroxisome. Fatty Acid Beta Xoidation (C16:1->C14:1), Peroxisomal, encoded by ACAA1 and EHHADH and HSD17B4 and ACOX1. PMID 10709653, 11296696, 11330072, 16766224. Closed in the default model.
- CoA + H2O + NAD+ + O2 + 5-Tetradecenoyl Coenzyme A => (3Z)-dodecenoyl-CoA + acetyl-CoA + H+ + H2O2 + NADH in the peroxisome. Fatty Acid Beta Xoidation (C14:1->C12:1), Peroxisomal, encoded by ACAA1 and EHHADH and HSD17B4 and ACOX1. PMID 10709653, 11296696, 11330072, 16766224. Closed in the default model.
- 3-methylcrotonyl-CoA + H2O => 3-Hydroxyisovaleryl Coenzyme A in the mitochondria. Fatty Acid Beta Oxidation (C5->C5Oh), Mitochondrial, no gene assigned. PMID 8582058.
- 3-Hydroxyisovaleryl Coenzyme A [mitochondria] <=> 3-Hydroxyisovaleryl Coenzyme A [cytosol]. Transport of 3-Hydroxyisovalerylcoa from Mitochondria into the Cytosol, encoded by DBI. PMID 20511713, 11859412, 16908521, 8001684.
- (6Z,9Z)-octadecadienoyl-CoA + CoA + FAD + H2O + NAD+ => acetyl-CoA + FADH2 + H+ + NADH + Trans7,10-Hexadecadienoyl Coenzyme A in the mitochondria. Fatty Acid Beta Oxidation Trans (C18:2->C16:2), Mitochondrial, encoded by ACADVL and HADHA and HADHB. PMID 20195903, 20490924, 17143551.
- FAD + H2O + Trans7,10-Hexadecadienoyl Coenzyme A => FADH2 + 3-Hydroxy Trans7,10-Hexadecadienoyl Coenzyme A in the mitochondria. Fatty Acid Beta Oxidation (C16:2->C16:2Oh), Mitochondrial, encoded by ACADVL and HADHA. PMID 21281499.
- 3-Hydroxy Trans7,10-Hexadecadienoyl Coenzyme A [mitochondria] <=> 3-Hydroxy Trans7,10-Hexadecadienoyl Coenzyme A [cytosol]. Transport of 3-Hydroxy Trans7, 10-Hexadecadienoylcoa from Mitochondria into Cytosol, encoded by DBI. PMID 20511713, 11859412, 16908521, 8001684.
- CoA + FAD + H2O + NAD+ + Trans7,10-Hexadecadienoyl Coenzyme A => acetyl-CoA + FADH2 + H+ + NADH + Trans5,8Tetradecadienoyl Coenzyme A in the mitochondria. Fatty Acid Beta Oxidation Trans (C16:2->C14:2), Mitochondrial, encoded by ACADVL and HADHA and HADHB. PMID 20195903, 20490924, 17143551.
- FAD + H2O + Trans5,8Tetradecadienoyl Coenzyme A => FADH2 + 3-Hydroxy Trans5,8Tetradecadienoyl Coenzyme A in the mitochondria. Fatty Acid Beta Oxidation (C14:2->C14:2Oh), Mitochondrial, encoded by ACADVL and HADHA. PMID 21281499.
- 3-Hydroxy Trans5,8Tetradecadienoyl Coenzyme A [mitochondria] <=> 3-Hydroxy Trans5,8Tetradecadienoyl Coenzyme A [cytosol]. Transport of 3-Hydroxytetradeca Dienoyl Coenzyme A from Mitochondria into Cytosol, encoded by DBI. PMID 20511713, 11859412, 16908521, 8001684.
- CoA + FAD + H2O + NAD+ + Trans5,8Tetradecadienoyl Coenzyme A => acetyl-CoA + FADH2 + H+ + NADH + Trans3,6Dodecadienoyl Coenzyme A in the mitochondria. Fatty Acid Beta Oxidation Trans (C14:2->C12:2), Mitochondrial, encoded by ACADVL and HADHA and HADHB. PMID 20195903, 20490924, 17143551.
- Trans3,6Dodecadienoyl Coenzyme A => Trans2,6Dodecadienoyl Coenzyme A in the mitochondria. Isomerization Trans (C12:2), Mitochondrial, encoded by ECI1. PMID 15351645.
- CoA + H2O + NAD+ + Trans2,6Dodecadienoyl Coenzyme A => acetyl-CoA + H+ + NADH + Trans4Decenoyl Coenzyme A in the mitochondria. Fatty Acid Beta Oxidation Trans (C12:2->C10:1), Mitochondrial, encoded by ECHS1 and HADH and ACAA2. PMID 20195903, 20490924, 17143551.
- FAD + Trans4Decenoyl Coenzyme A => FADH2 + Cis2Trans4Decadienoyl Coenzyme A in the mitochondria. Fatty Acid Beta Oxidation Trans (C10:1->C10:2), Mitochondrial, encoded by ACADM. PMID 15337167.
- H+ + NADPH + Cis2Trans4Decadienoyl Coenzyme A => NADP+ + trans-3-decenoyl-CoA in the mitochondria. Fatty Acid Beta Oxidation Trans (C10:2->C10:1), Mitochondrial, encoded by DECR1. PMID 7818482.
- H2O + Trans7,10-Hexadecadienoyl Coenzyme A => CoA + H+ + 7Z,10Z-Hexadecadienoic Acid in the mitochondria. Hydrolysis of Trans7, 10-Hexadecadienoylcoa to 7Z, 10Z-Hexadecadienoic Acid (EC 3.1.2.2), encoded by ACOT7 or ACOT8 or ACOT13 or ACOT2. PMID 11755680. Closed in the default model.
- glutaryl-CoA [mitochondria] <=> glutaryl-CoA [cytosol]. Transport of Glutaryl Coenzyme A from Mitochondria into Cytosol, encoded by DBI. PMID 20511713, 11859412, 16908521, 8001684.
- isovaleryl-CoA [mitochondria] => isovaleryl-CoA [cytosol]. Transport of Isovaleryl Coenzyme A from Mitochondria into Cytosol, encoded by DBI. PMID 20511713, 11859412, 16908521, 8001684.
- ATP [cytosol] + cis-vaccenic acid [extracellular] + CoA [cytosol] => AMP [cytosol] + PPi [cytosol] + 11-Octadecenoyl Coenzyme A [cytosol]. Uptake of Vaccenic Acid, encoded by SLC27A5 or SLC27A6 or SLC27A1 or SLC27A2 or SLC27A3 or SLC27A4. PMID 16868315, 17901542, 16357361, 17495600. Closed in the default model.
- 3-Hydroxy-Octadecenoyl Carnitine [cytosol] => 3-Hydroxy-Octadecenoyl Carnitine [extracellular]. Transport of 3-Hydroxy-Octadecenoyl Carnitine into Extra Cellular Space, no gene assigned. PMID 19720082. Closed in the default model.
- ATP + CoA + succinate => AMP + PPi + succinyl-CoA in the cytosol. Activation of Succinate, no gene assigned. PMID 16103133. Closed in the default model.
- tetradecenoylcarnitine(5) [cytosol] => tetradecenoylcarnitine(5) [extracellular]. Transport of Myristoyl Carnitine into Extra Cellular Space, no gene assigned. PMID 19720082. Closed in the default model.
- Tetradecenoyl Carnitine [cytosol] => Tetradecenoyl Carnitine [extracellular]. Transport of Tetradecenoyl Carnitine into Extra Cellular Space, no gene assigned. PMID 19720082. Closed in the default model.
- (11Z,14Z)-eicosadienoyl-CoA + H2O => CoA + H+ + Cis,Cis-11,14-Eicosadienoic Acid in the cytosol. Acylcoa Hydrolase, Cis, Cis-11, 14-Eicosadienoyl Coenzyme A (EC 3.1.2.2), no gene assigned.
- H2O + hexanoyl-CoA => CoA + H+ + Hexanoate (N-C6:0) in the cytosol. Acylcoa Hydrolase, Cytosolic (EC 3.1.2.2), no gene assigned. Closed in the default model.
- H2O + Tetradecadienoyl Coenzyme A => CoA + H+ + Cia-5,8, Tetradecadienoic Acid in the cytosol. Hydrolysis of Tetradecadienoyl Coenzyme A to Cis-5, 8-Tetradecadienoic Acid (EC 3.1.2.2), no gene assigned. Closed in the default model.
- H2O + Tetradecenoyl Coenzyme A (N-C14:1) => (9E)-tetradecenoic acid + CoA + H+ in the cytosol. Hydrolysis of Fatty Acyl Coenzyme A (14:1), encoded by ACOT1. Closed in the default model.
- H2O + hexanoyl-CoA => CoA + H+ + hexanoic acid in the cytosol. Formation of Hexanoic Acid, no gene assigned. PMID 8371066. Closed in the default model.
- H+ + hexanoic acid + NADPH + O2 => H2O + NADP+ + 5-Hydroxyhexanoic Acid in the cytosol. Formation of 5-Hydroxy-Hexanoate, no gene assigned. PMID 8371066. Closed in the default model.
- H+ + NADPH + O2 + octanoic acid => H2O + NADP+ + 7-Hydroxy-Octanoate in the cytosol. Formation of 7-Hydroxy-Octanoate, no gene assigned. PMID 8799296, 2094705. Closed in the default model.
- butyryl-CoA + CO2 => H+ + Ethylmalonyl Coenzyme A in the cytosol. Formation of Ethylmalonyl Coa, no gene assigned. PMID 500826, 8283379, 22133302, 8725270. Closed in the default model.
- H2O + Ethylmalonyl Coenzyme A => CoA + H+ + Ethylmalonic Acid in the cytosol. Formation of Ethylmalonic Acid, no gene assigned. PMID 500826, 8283379, 22133302, 8725270. Closed in the default model.
- Ethylmalonyl Coenzyme A => Methyl-Succinyl Coenzyme A in the cytosol. Formation of Methyl-Succinyl Coa (EC 1.1.1.27), no gene assigned. PMID 8799296, 2094705. Closed in the default model.
- H2O + Methyl-Succinyl Coenzyme A => CoA + H+ + Methyl-Succinate in the cytosol. Formation of Methyl-Succinate, no gene assigned. PMID 8799296, 2094705. Closed in the default model.
- FAD + heptadecanoyl-CoA => FADH2 + Trans-Delta-2-Heptadecanoyl Coenzyme A in the mitochondria. Dehydrogenation of Heptadecanoyl Coa (EC 1.3.8.8), encoded by ACADL. Closed in the default model.
- H2O + Trans-Delta-2-Heptadecanoyl Coenzyme A => CoA + H+ + Trans-Delta-2-Heptadecanoic Acid in the mitochondria. Hydrolysis of Heptadecenoyl Coa (EC 3.1.2.2), encoded by ACOT7 or ACOT8 or ACOT13 or ACOT2. PMID 11755680. Closed in the default model.
- H2O + trans,cis,cis-2,11,14-eicosatrienoyl-CoA => CoA + H+ + Trans,Cis,Cis-2,11,14-Eicosatrienoic Acid in the cytosol. Hydrolysis of Trans, Cis, Cis-2, 11, 14-Eicosatrienoyl Coenzyme A to Trans, Cis, Cis-2, 11, 14-Eicosatrienoic Acid (EC 3.1.2.2), encoded by ACOT7 or ACOT13 or ACOT11 or ACOT1. PMID 11755680. Closed in the default model.
- FADH2 + Electron Transfer Flavoprotein Oxidized => FAD + Electron Transfer Flavoprotein Reduced in the mitochondria. Electron Transfer Flavoprotein, encoded by ETFB and ETFA. PMID 3170610, 7601336.
- ubiquinone + Electron Transfer Flavoprotein Reduced => ubiquinol + Electron Transfer Flavoprotein Oxidized in the mitochondria. Electron Transfer Flavoprotein-Ubiquinone Oxidoreductase (EC 1.5.5.1), encoded by ETFDH. PMID 10444348, 12049629.
- H2O + phytanoyl-CoA => CoA + H+ + Phytanate in the peroxisome. Peroxisomal Acyl Coenzyme A Thioesterase, encoded by ACOT2. PMID 10944470.
- ATP + CoA + Phytanate => AMP + phytanoyl-CoA + PPi in the peroxisome. Fatty Acid Activation (C16Br), Peroxisomal, encoded by SLC27A2. PMID 11591435.
Boundary reactions, extracellular, both ways: Cis,Cis-11,14-Eicosadienoic Acid.

Subsystem: Fatty acid oxidation